Purine catabolism in Enterococcus faecalis B4674
Subsystem of AGORA2 Enterococcus faecalis B4674, a genome-scale metabolic model of Enterococcus faecalis B4674, version 2.01. It holds 12 reactions and 12 genes.

reaction | equation | compartment | EC | gene rule | PMID
5aizc decarboxylase | 5-amino-1-(5-phospho-D-ribosyl)imidazole-4-carboxylate + H+ → 5-amino-1-(5-phospho-D-ribosyl)imidazole + CO2 | cytosol | 4.1.1.21 | ((SQQ_RS12120 or SQQ_RS14630) and SQQ_RS12125) or (SQQ_RS12120 or SQQ_RS14630) or SQQ_RS12125 | -
Adenosine Deaminase | Adenosine + H2O + H+ → Inosine + Ammonium | cytosol | 3.5.4.4 | SQQ_RS19985 | -
Purine-Nucleoside Phosphorylase (Inosine) | Inosine + phosphate ⇌ Hypoxanthine + alpha-D-Ribose 1-phosphate | cytosol | 2.4.2.1, 2.4.2.15 | SQQ_RS20045 or SQQ_RS20050 | -
Purine-Nucleoside Phosphorylase (Deoxyinosine) | Deoxyinosine + phosphate ⇌ 2-Deoxy-D-ribose 1-phosphate + Hypoxanthine | cytosol | 2.4.2.1, 2.4.2.4 | SQQ_RS20045 or SQQ_RS20050 | -
Purine-Nucleoside Phosphorylase (Deoxyadenosine) | 2-deoxyadenosine + phosphate ⇌ 2-Deoxy-D-ribose 1-phosphate + Adenine | cytosol | 2.4.2.1 | SQQ_RS20050 or SQQ_RS20045 | -
Purine-Nucleoside Phosphorylase (Deoxyguanosine) | Deoxyguanosine + phosphate ⇌ 2-Deoxy-D-ribose 1-phosphate + Guanine | cytosol | 2.4.2.1, 2.4.2.4 | SQQ_RS20045 or SQQ_RS20050 | -
Purine-Nucleoside Phosphorylase (Guanosine) | Guanosine + phosphate ⇌ Guanine + alpha-D-Ribose 1-phosphate | cytosol | 2.4.2.1, 2.4.2.15 | SQQ_RS20045 or SQQ_RS20050 | -
adenosine hydrolase | Adenosine + H2O → Adenine + D-ribose | cytosol | 3.2.2.8 | SQQ_RS12745 | -
allantoinase | Allantoin + H2O → allantoate + H+ | cytosol | 3.5.2.5 | SQQ_RS17785 | -
5-Nucleotidase (IMP) | H2O + IMP → Inosine + phosphate | cytosol | 3.1.3.5, 3.1.3.99 | SQQ_RS19665 | -
xanthine phosphoribosyltransferase | 5-Phospho-alpha-D-ribose 1-diphosphate + Xanthine → Diphosphate + Xanthosine 5-phosphate | cytosol | 2.4.2.22, 2.4.2.8 | SQQ_RS20405 or SQQ_RS14645 | -
Xanthine:NAD+ Oxidoreductase | H2O + NAD+ + Xanthine → H+ + NADH + Urate | cytosol | 1.17.1.4 | SQQ_RS15445 and SQQ_RS15445 and unknown gene | -

Genes: SQQ_RS12120, SQQ_RS14630, SQQ_RS12125, SQQ_RS19985, SQQ_RS12745, SQQ_RS17785, SQQ_RS19665, SQQ_RS20050, SQQ_RS20045, SQQ_RS20405, SQQ_RS14645, SQQ_RS15445